One subsystem of Lactobacillus salivarius strain 778_LSAL (Tjmoutinho/Lactobacillus), a genome-scale metabolic model of Ligilactobacillus salivarius: 6 reactions and 2 genes.
The model file names no subsystems; reactions are grouped by the subsystem or pathway that their identifiers have in BiGG, VMH, KEGG or MetaCyc, so a group may be only a fragment of its pathway.

1. (2S,3S)-3-hydroxy-2-methylbutanoyl-CoA:NAD+ oxidoreductase, EC 1.1.1.178, 1.1.1.35
   NAD + 2-methyl-3-hydroxy-butyryl-CoA <-> NADH + H+ + 2-Methylacetoacetyl-CoA  (cytosol)
   Genes: 1624_._28_._peg_._1117 or 1624_._28_._peg_._1117

2. L-Isoleucine:2-oxoglutarate aminotransferase, EC 2.6.1.42
   2-Oxoglutarate + L-Isoleucine <-> L-Glutamate + 3MOP  (cytosol)
   Genes: 1624_._28_._peg_._805

3. L-Valine:2-oxoglutarate aminotransferase, EC 2.6.1.42, 2.6.1.6
   2-Oxoglutarate + L-Valine <-> L-Glutamate + 3-Methyl-2-oxobutanoate  (cytosol)
   Genes: 1624_._28_._peg_._805

4. L-Leucine:2-oxoglutarate aminotransferase, EC 2.6.1.42, 2.6.1.6, 2.6.1.67
   2-Oxoglutarate + L-Leucine <-> L-Glutamate + 4MOP  (cytosol)
   Genes: 1624_._28_._peg_._805

5. acetyl-CoA:propanoyl-CoA 2-C-acetyltransferase, EC 2.3.1.16, 2.3.1.9
   Acetyl-CoA + Propionyl-CoA -> CoA + 2-Methylacetoacetyl-CoA  (cytosol)

6. (2S,3S)-3-Hydroxy-2-methylbutanoyl-CoA hydro-liase, EC 4.2.1.17
   2-methyl-3-hydroxy-butyryl-CoA -> H2O + Tiglyl-CoA  (cytosol)

Genes: 1624_._28_._peg_._1117, 1624_._28_._peg_._805

Subsystem: Valine, leucine and isoleucine degradation